EMBL GEMs Oligella urethralis DSM 7531: Transport, extracellular
Organism: Oligella urethralis DSM 7531
28 reactions and 14 genes.
The model file names no subsystems; reactions are grouped by the subsystem or pathway that their identifiers have in BiGG, VMH, KEGG or MetaCyc, so a group may be only a fragment of its pathway.

1. Acetoacetate transport via proton symport
   Acetoacetate [extracellular space] + H+ [extracellular space] ⇌ Acetoacetate [cytosol] + H+ [cytosol]
   Genes: DYH35_RS08295 [WP_018025692_1]

2. Acetaldehyde reversible transport
   Acetaldehyde [extracellular space] ⇌ Acetaldehyde [cytosol]
   Genes: none (spontaneous)

3. Butyrate transport via proton symport, reversible
   Butyrate (n-C4:0) [extracellular space] + H+ [extracellular space] ⇌ Butyrate (n-C4:0) [cytosol] + H+ [cytosol]
   Genes: DYH35_RS08295 [WP_018025692_1]

4. Lysine/Cadaverine antiporter
   1,5-Diaminopentane [cytosol] + H+ [extracellular space] + L-Lysine [extracellular space] → H+ [cytosol] + L-Lysine [cytosol] + 1,5-Diaminopentane [extracellular space]

5. CO2 transporter via diffusion
   CO2 [extracellular space] ⇌ CO2 [cytosol]
   Genes: none (spontaneous)

6. M-diaminopimelic acid ABC transport
   ATP [cytosol] + H2O [cytosol] + Meso-2,6-Diaminoheptanedioate [extracellular space] → Meso-2,6-Diaminoheptanedioate [cytosol] + ADP [cytosol] + H+ [cytosol] + Phosphate [cytosol]

7. D lactate transport via proton symport
   H+ [extracellular space] + D-Lactate [extracellular space] ⇌ H+ [cytosol] + D-Lactate [cytosol]
   Genes: DYH35_RS00205 [WP_018025364_1]

8. Ethanolamine transport via diffusion  extracellular
   Ethanolamine [extracellular space] ⇌ Ethanolamine [cytosol]

9. Glycolate transport via proton symport, reversible
   Glycolate [extracellular space] + H+ [extracellular space] ⇌ Glycolate [cytosol] + H+ [cytosol]
   Genes: DYH35_RS00205 [WP_018025364_1]

10. H2O transport via diffusion
   H2O [extracellular space] ⇌ H2O [cytosol]
   Genes: none (spontaneous)

11. H2St
   Hydrogen sulfide [extracellular space] ⇌ Hydrogen sulfide [cytosol]
   Genes: none (spontaneous)

12. Potassium reversible transport  via proton symport
   H+ [extracellular space] + Potassium [extracellular space] → H+ [cytosol] + Potassium [cytosol]
   Genes: DYH35_RS01845 [WP_018026898_1]

13. L lactate reversible transport via proton symport
   H+ [extracellular space] + L-Lactate [extracellular space] ⇌ H+ [cytosol] + L-Lactate [cytosol]
   Genes: DYH35_RS00205 [WP_018025364_1]

14. Mannose-6-phosphate transport via phosphate antiport
   2 Phosphate [cytosol] + D-Mannose 6-phosphate [extracellular space] → D-Mannose 6-phosphate [cytosol] + 2 Phosphate [extracellular space]

15. Sodium proton antiporter  HNA is 11
   Sodium [cytosol] + H+ [extracellular space] → H+ [cytosol] + Sodium [extracellular space]
   Genes: DYH35_RS06900 [WP_018026094_1] or DYH35_RS06895 [WP_018026095_1] or DYH35_RS06890 [WP_018026096_1] or DYH35_RS06880 [WP_018026098_1]

16. Sodium proton antiporter (H:NA is 1.5)
   2 Sodium [cytosol] + 3 H+ [extracellular space] → 3 H+ [cytosol] + 2 Sodium [extracellular space]
   Genes: DYH35_RS02280 [WP_018027018_1]

17. Ammonia reversible transport
   Ammonium [extracellular space] ⇌ Ammonium [cytosol]
   Genes: none (spontaneous)

18. NO transport (diffusion)
   Nitric oxide [extracellular space] ⇌ Nitric oxide [cytosol]

19. O2 transport  diffusion
   O2 [extracellular space] ⇌ O2 [cytosol]
   Genes: none (spontaneous)

20. Phosphate reversible transport via symport
   H+ [extracellular space] + Phosphate [extracellular space] ⇌ H+ [cytosol] + Phosphate [cytosol]
   Genes: DYH35_RS03920 [WP_018027194_1]

21. Pantothenate sodium symporter
   Sodium [extracellular space] + (R)-Pantothenate [extracellular space] ⇌ Sodium [cytosol] + (R)-Pantothenate [cytosol]
   Genes: DYH35_RS02195 [WP_018027035_1]

22. Na+/Proline-L symporter
   Sodium [extracellular space] + L-Proline [extracellular space] → Sodium [cytosol] + L-Proline [cytosol]
   Genes: putP [WP_018026712_1]

23. Pyridoxine transport via diffusion
   Pyridoxine [extracellular space] ⇌ Pyridoxine [cytosol]

24. L-serine via sodium symport
   Sodium [extracellular space] + L-Serine [extracellular space] → Sodium [cytosol] + L-Serine [cytosol]
   Genes: sstT [WP_018027091_1]

25. SO4t4 2
   2 Sodium [extracellular space] + Sulfate [extracellular space] → 2 Sodium [cytosol] + Sulfate [cytosol]
   Genes: DYH35_RS08265 [WP_018025698_1]

26. Spermidine transport out via proton antiport
   Spermidine [cytosol] + H+ [extracellular space] → H+ [cytosol] + Spermidine [extracellular space]
   Genes: DYH35_RS00665 [WP_018025455_1]

27. L-threonine  via sodium symport
   Sodium [extracellular space] + L-Threonine [extracellular space] → Sodium [cytosol] + L-Threonine [cytosol]
   Genes: sstT [WP_018027091_1]

28. Xanthosine transport in via proton symport
   H+ [extracellular space] + Xanthosine [extracellular space] ⇌ H+ [cytosol] + Xanthosine [cytosol]